One subsystem of bg11-EX_photon_e478.046-control_0h_30Context_Model (extrevaro/e-merlin), a genome-scale metabolic model of an organism or community that the file does not name: 16 reactions and 18 genes.
The model file names no subsystems; reactions are grouped by the subsystem or pathway that their identifiers have in BiGG, VMH, KEGG or MetaCyc, so a group may be only a fragment of its pathway.

1. Alcohol dehydrogenase (glycerol), EC 1.1.1.21, 1.1.1.72
   H+ + NADH + D-Glyceraldehyde ⇌ NAD+ + Glycerol  (cytosol)
   Genes: SGL_RS04900

2. Glycerol dehydrogenase, EC 1.1.1.6
   NAD+ + Glycerol → H+ + NADH + Dihydroxyacetone  (cytosol)
   Genes: SGL_RS11025

3. Glycerol kinase, EC 2.7.1.30
   ATP C10H12N5O13P3 + Glycerol → ADP C10H12N5O10P2 + H+ + Glycerol 3-phosphate  (cytosol)
   Genes: SGL_RS11095

4. Hexokinase (D-fructose:ATP), EC 2.7.1.1, 2.7.1.4
   ATP C10H12N5O13P3 + D-Fructose → ADP C10H12N5O10P2 + H+ + D-Fructose 6-phosphate  (cytosol)
   Genes: SGL_RS06955

5. Mannose-6-phosphate isomerase, EC 5.3.1.8
   D-Mannose 6-phosphate ⇌ D-Fructose 6-phosphate  (cytosol)
   Genes: SGL_RS14110

6. Lacaldehyde reductase (S-propane-1,2-diol forming), EC 1.1.1.77
   H+ + NADH + L-Lactaldehyde ⇌ NAD+ + (S)-Propane-1,2-diol  (cytosol)
   Genes: SGL_RS15360

7. Deoxyribose-phosphate aldolase, EC 4.1.2.4
   2-Deoxy-D-ribose 5-phosphate → Acetaldehyde + Glyceraldehyde 3-phosphate  (cytosol)
   Genes: SGL_RS07490

8. Aldehyde dehydrogenase (acetaldehyde, NAD), EC 1.2.1.3, 1.2.1.5
   H2O + NAD+ + Acetaldehyde ⇌ 2 H+ + NADH + Acetate  (cytosol)
   Genes: SGL_RS15360

9. Phosphomannomutase, EC 5.4.2.8
   D-Mannose 1-phosphate ⇌ D-Mannose 6-phosphate  (cytosol)
   Genes: SGL_RS09775 or SGL_RS17400

10. Phosphopentomutase, EC 5.4.2, 5.4.2.2, 5.4.2.7
   Alpha-D-Ribose 1-phosphate ⇌ Alpha-D-Ribose 5-phosphate  (cytosol)
   Genes: SGL_RS07655

11. Arginine deiminase, EC 3.5.3.6
   H2O + L-Arginine → Ammonium + L-Citrulline  (cytosol)
   Genes: SGL_RS17085

12. Phosphofructokinase, EC 2.7.1.11, 2.7.1.144, 2.7.1.56
   ATP C10H12N5O13P3 + D-Tagatose 6-phosphate → ADP C10H12N5O10P2 + H+ + D-Tagatose 1,6-biphosphate  (cytosol)
   Genes: SGL_RS03255

13. Phosphoglucomutase, EC 5.4.2.2, 5.4.2.5, 5.4.2.8
   D-Glucose 1-phosphate ⇌ D-Glucose 6-phosphate  (cytosol)
   Genes: SGL_RS17740

14. Tartronate semialdehyde reductase, EC 1.1.1, 1.1.1.60
   H+ + NADH + 2-Hydroxy-3-oxopropanoate ⇌ NAD+ + (R)-Glycerate  (cytosol)
   Genes: SGL_RS13640

15. Phosphoglycolate phosphatase, EC 3.1.3.18
   H2O + 2-Phosphoglycolate → Phosphate + Glycolate C2H3O3  (cytosol)
   Genes: SGL_RS04365 or SGL_RS06975 or SGL_RS18055

16. UDPglucose 4-epimerase, EC 5.1.3.2
   UDPglucose ⇌ UDPgalactose  (cytosol)
   Genes: SGL_RS08980

Subsystem: Alternate Carbon Metabolism